One subsystem of 1234380.3 (emmamglass/PATHGENN), a genome-scale metabolic model of Cutibacterium acnes C1: 3 reactions and 4 genes.
The model file names no subsystems; reactions are grouped by the subsystem or pathway that their identifiers have in BiGG, VMH, KEGG or MetaCyc, so a group may be only a fragment of its pathway.
Gene identifiers with a prefix, such as now:GBF35_11770, appear to be sequence matches in KEGG and can belong to other species.

- H2O + (R)-Prunasin ⇌ Mandelonitrile + ALPHA-D-GLUCOSE in the cytosol. (R)-Prunasin beta-D-glucohydrolase (EC 3.2.1.118), encoded by now:GBF35_11770 or noa:BKM31_32915 or lxy:O159_27230.
- (R)-Prunasin + ALPHA-D-GLUCOSE ⇌ (R)-Amygdalin + H2O in the cytosol. amygdalin beta-glucosidase (EC 3.2.1.117), encoded by now:GBF35_11770 or noa:BKM31_32915 or lxy:O159_27230.
- L-3-Cyanoalanine + L-Glutamate ⇌ gamma-Glutamyl-beta-cyanoalanine + H2O in the cytosol. (5-Glutamyl)-peptide:amino-acid 5-glutamyltransferase (EC 2.3.2.2), encoded by hpaz:K756_11830.

Subsystem: Cyanoamino acid metabolism